filtered-Reactions.tbl (DriesClose/Validation-PaRMMoSaHN): oleate beta-oxidation
Organism: an organism or community that the file does not name
53 reactions and 8 genes.

1. Succinyl-CoA:acetyl-CoA C-acyltransferase, EC 2.3.1.9, 2.3.1.16
   CoA + 3-Oxoadipyl-CoA => Acetyl-CoA + Succinyl-CoA  (cytosol)
   Genes: EGBHEG_13825 or EGBHEG_24725
   KEGG R00829; MetaNetX MNXR94967

2. Acetyl-CoA:acetyl-CoA C-acetyltransferase, EC 2.3.1.16, 2.3.1.9
   2 Acetyl-CoA <=> CoA + Acetoacetyl-CoA  (cytosol)
   Genes: EGBHEG_13825 or EGBHEG_24725
   KEGG R00238; MetaNetX MNXR95194

3. (S)-3-Hydroxybutanoyl-CoA:NAD+ oxidoreductase, EC 1.1.1.35
   NAD + (S)-3-Hydroxybutyryl-CoA <=> H+ + NADH + Acetoacetyl-CoA  (cytosol)
   Genes: EGBHEG_23535
   KEGG R01975; MetaNetX MNXR100541

4. acetyl-CoA:propanoyl-CoA 2-C-acetyltransferase, EC 2.3.1.9, 2.3.1.16
   Acetyl-CoA + Propionyl-CoA <=> CoA + 2-Methylacetoacetyl-CoA  (cytosol)
   Genes: EGBHEG_13825 or EGBHEG_24725
   KEGG R00927; MetaNetX MNXR95195

5. butanoyl-CoA:acetyl-CoA C-butanoyltransferase, EC 2.3.1.9, 2.3.1.16
   Acetyl-CoA + Butyryl-CoA <=> CoA + 3-Oxohexanoyl-CoA  (cytosol)
   Genes: EGBHEG_13825 or EGBHEG_24725
   KEGG R01177; MetaNetX MNXR95196

6. (S)-Hydroxyhexanoyl-CoA:NAD+ oxidoreductase, EC 1.1.1.35
   NAD + (S)-Hydroxyhexanoyl-CoA <=> H+ + NADH + 3-Oxohexanoyl-CoA  (cytosol)
   Genes: EGBHEG_23535
   KEGG R04748; MetaNetX MNXR100543

7. Octanoyl-CoA:acetyl-CoA C-acyltransferase, EC 2.3.1.9, 2.3.1.16
   Acetyl-CoA + Octanoyl-CoA <=> CoA + 3-Oxodecanoyl-CoA  (cytosol)
   Genes: EGBHEG_13825 or EGBHEG_24725
   KEGG R03778; MetaNetX MNXR95198

8. (S)-Hydroxydecanoyl-CoA:NAD+ oxidoreductase, EC 1.1.1.35
   NAD + (S)-Hydroxydecanoyl-CoA <=> H+ + NADH + 3-Oxodecanoyl-CoA  (cytosol)
   Genes: EGBHEG_23535
   KEGG R04743; MetaNetX MNXR100545

9. myristoyl-CoA:acetylCoA C-myristoyltransferase, EC 2.3.1.9, 2.3.1.16
   Acetyl-CoA + Myristoyl-CoA <=> CoA + 3-Oxopalmitoyl-CoA  (cytosol)
   Genes: EGBHEG_13825 or EGBHEG_24725
   KEGG R03991; MetaNetX MNXR95203

10. (S)-3-Hydroxyhexadecanoyl-CoA:NAD+ oxidoreductase, EC 1.1.1.35
   NAD + (S)-3-Hydroxyhexadecanoyl-CoA <=> H+ + NADH + 3-Oxopalmitoyl-CoA  (cytosol)
   Genes: EGBHEG_23535
   KEGG R04737; MetaNetX MNXR100548

11. Decanoyl-CoA:acetyl-CoA C-acyltransferase, EC 2.3.1.9, 2.3.1.16
   Acetyl-CoA + Decanoyl-CoA <=> CoA + 3-Oxododecanoyl-CoA  (cytosol)
   Genes: EGBHEG_13825 or EGBHEG_24725
   KEGG R04742; MetaNetX MNXR95200

12. (S)-3-Hydroxydodecanoyl-CoA:NAD+ oxidoreductase, EC 1.1.1.35
   NAD + (S)-3-Hydroxydodecanoyl-CoA <=> H+ + NADH + 3-Oxododecanoyl-CoA  (cytosol)
   Genes: EGBHEG_23535
   KEGG R04741; MetaNetX MNXR100546

13. Hexanoyl-CoA:acetyl-CoA C-acyltransferase, EC 2.3.1.9, 2.3.1.16
   Acetyl-CoA + Hexanoyl-CoA <=> CoA + 3-Oxooctanoyl-CoA  (cytosol)
   Genes: EGBHEG_13825 or EGBHEG_24725
   KEGG R04747; MetaNetX MNXR109092

14. (S)-Hydroxyoctanoyl-CoA:NAD+ oxidoreductase, EC 1.1.1.35
   NAD + (S)-Hydroxyoctanoyl-CoA <=> H+ + NADH + 3-Oxooctanoyl-CoA  (cytosol)
   Genes: EGBHEG_23535
   KEGG R04745; MetaNetX MNXR100544

15. rxn03796, EC 2.3.1.9, 2.3.1.16
   CoA + Benzoyl acetyl-CoA <=> H+ + Acetyl-CoA + Benzoyl-CoA  (cytosol)
   Genes: EGBHEG_13825 or EGBHEG_24725
   KEGG R05506; MetaNetX MNXR109642

16. Acyl-CoA:acetyl-CoA C-acyltransferase, EC 2.3.1.9, 2.3.1.16
   Acetyl-CoA + Acyl-CoA <=> CoA + 3-Oxoacyl-CoA  (cytosol)
   Genes: EGBHEG_13825 or EGBHEG_24725
   KEGG R00391; MetaNetX MNXR100928

17. (3S)-3-Hydroxyacyl-CoA:NAD+ oxidoreductase, EC 1.1.1.35
   NAD + (S)-3-Hydroxyacyl-CoA <=> H+ + NADH + 3-Oxoacyl-CoA  (cytosol)
   Genes: EGBHEG_23535
   KEGG R01778; MetaNetX MNXR100551

18. Lauroyl-CoA:acetyl-CoA C-acyltransferase, EC 2.3.1.9, 2.3.1.16
   Acetyl-CoA + Lauroyl-CoA <=> CoA + 3-Oxotetradecanoyl-CoA  (cytosol)
   Genes: EGBHEG_13825 or EGBHEG_24725
   KEGG R03858; MetaNetX MNXR95201

19. (S)-3-Hydroxytetradecanoyl-CoA:NAD+ oxidoreductase, EC 1.1.1.35
   H+ + NADH + 3-Oxotetradecanoyl-CoA => NAD + (S)-3-Hydroxytetradecanoyl-CoA  (cytosol)
   Genes: EGBHEG_23535
   KEGG R04739; MetaNetX MNXR100547

20. (S)-3-Hydroxytetradecanoyl-CoA hydro-lyase, EC 4.2.1.74
   (S)-3-Hydroxytetradecanoyl-CoA <=> H2O + (2E)-Tetradecenoyl-CoA  (cytosol)
   Genes: EGBHEG_23555
   KEGG R04740; MetaNetX MNXR97891

21. rxn07681, EC 2.3.1.9, 2.3.1.16
   Acetyl-CoA + OPC6-CoA <=> CoA + 3-Oxo-OPC8-CoA  (cytosol)
   Genes: EGBHEG_13825 or EGBHEG_24725
   KEGG R07891; MetaNetX MNXR111474

22. rxn07680, EC 1.1.1.35
   NAD + 3-Hydroxy-OPC8-CoA <=> H+ + NADH + 3-Oxo-OPC8-CoA  (cytosol)
   Genes: EGBHEG_23535
   KEGG R07890; MetaNetX MNXR111473

23. rxn07685, EC 2.3.1.9, 2.3.1.16
   Acetyl-CoA + OPC4-CoA <=> CoA + 3-Oxo-OPC6-CoA  (cytosol)
   Genes: EGBHEG_13825 or EGBHEG_24725
   KEGG R07895; MetaNetX MNXR111478

24. rxn07684, EC 1.1.1.35
   NAD + 3-Hydroxy-OPC6-CoA <=> H+ + NADH + 3-Oxo-OPC6-CoA  (cytosol)
   Genes: EGBHEG_23535
   KEGG R07894; MetaNetX MNXR111477

25. rxn07689, EC 2.3.1.9, 2.3.1.16
   Acetyl-CoA + (+)-7-Isojasmonic acid CoA <=> CoA + 3-Oxo-OPC4-CoA  (cytosol)
   Genes: EGBHEG_13825 or EGBHEG_24725
   KEGG R07899; MetaNetX MNXR111482

26. rxn07688, EC 1.1.1.35
   NAD + 3-Hydroxy-OPC4-CoA <=> H+ + NADH + 3-Oxo-OPC4-CoA  (cytosol)
   Genes: EGBHEG_23535
   KEGG R07898; MetaNetX MNXR111481

27. rxn07727, EC 2.3.1.9, 2.3.1.16
   Acetyl-CoA + (4Z,7Z,10Z,13Z,16Z,19Z)-Docosahexaenoyl-CoA <=> CoA + (6Z,9Z,12Z,15Z,18Z,21Z)-3-Oxotetracosahexa-6,9,12,15,18,21-enoyl-CoA  (cytosol)
   Genes: EGBHEG_13825 or EGBHEG_24725
   KEGG R07937; MetaNetX MNXR111520

28. rxn07743, EC 2.3.1.9, 2.3.1.16
   Acetyl-CoA + (4Z,7Z,10Z,13Z,16Z)-Docosapentaenoyl-CoA <=> CoA + (6Z,9Z,12Z,15Z,18Z)-3-Oxotetracosapenta-6,9,12,15,18-enoyl-CoA  (cytosol)
   Genes: EGBHEG_13825 or EGBHEG_24725
   KEGG R07953; MetaNetX MNXR111536

29. 7-methyl-3-oxo-6-octenoyl-CoA:acetyl-CoA C-acyltransferase, EC 2.3.1.9, 2.3.1.16
   CoA + 7-Methyl-3-oxo-6-octenoyl-CoA <=> Acetyl-CoA + 5-Methylhex-4-enoyl-CoA  (cytosol)
   Genes: EGBHEG_13825 or EGBHEG_24725
   KEGG R08091; MetaNetX MNXR111670

30. 3-methylcrotonyl-CoA:acetyl-CoA C-acyltransferase, EC 2.3.1.9, 2.3.1.16
   CoA + 5-Methyl-3-oxo-4-hexenoyl-CoA <=> H+ + Acetyl-CoA + Dimethylacryloyl-CoA  (cytosol)
   Genes: EGBHEG_13825 or EGBHEG_24725
   KEGG R08095; MetaNetX MNXR111674

31. Butanoyl-CoA:oxygen 2-oxidoreductase, EC 1.3.8.1
   Crotonyl-CoA + FADH2 => H+ + FAD + Butyryl-CoA  (cytosol)
   Genes: EGBHEG_05725 or EGBHEG_11625 or EGBHEG_14245 or EGBHEG_23550
   KEGG R01175; MetaNetX MNXR95302

32. 2-Methylpropanoyl-CoA:oxygen 2,3-oxidoreductase, EC 1.3.8.1
   O2 + 2 Isobutyryl-CoA => 2 H2O + 2 Methacrylyl-CoA  (cytosol)
   Genes: EGBHEG_05725 or EGBHEG_11625 or EGBHEG_14245 or EGBHEG_23550

33. (S)-2-methylbutanoyl-CoA:oxygen 2,3-oxidoreductase, EC 1.3.8.1
   O2 + 2 2-Methylbutyryl-CoA => 2 H2O + 2 Tiglyl-CoA  (cytosol)
   Genes: EGBHEG_05725 or EGBHEG_11625 or EGBHEG_14245 or EGBHEG_23550

34. (S)-3-Hydroxydodecanoyl-CoA hydro-lyase, EC 4.2.1.74
   (S)-3-Hydroxydodecanoyl-CoA <=> H2O + (2E)-Dodecenoyl-CoA  (cytosol)
   Genes: EGBHEG_23555
   KEGG R04170; MetaNetX MNXR97890

35. (S)-3-Hydroxyhexadecanoyl-CoA hydro-lyase, EC 4.2.1.74
   (S)-3-Hydroxyhexadecanoyl-CoA <=> H2O + (2E)-Hexadecenoyl-CoA  (cytosol)
   Genes: EGBHEG_23555
   KEGG R04738; MetaNetX MNXR97892

36. (S)-Hydroxydecanoyl-CoA hydro-lyase, EC 4.2.1.74
   (S)-Hydroxydecanoyl-CoA <=> H2O + (2E)-Decenoyl-CoA  (cytosol)
   Genes: EGBHEG_23555
   KEGG R04744; MetaNetX MNXR97889

37. (S)-Hydroxyoctanoyl-CoA hydro-lyase, EC 4.2.1.74
   (S)-Hydroxyoctanoyl-CoA <=> H2O + (2E)-Octenoyl-CoA  (cytosol)
   Genes: EGBHEG_23555
   KEGG R04746; MetaNetX MNXR97888

38. (S)-Hydroxyhexanoyl-CoA hydro-lyase, EC 4.2.1.74
   (S)-Hydroxyhexanoyl-CoA <=> H2O + (2E)-Hexenoyl-CoA  (cytosol)
   Genes: EGBHEG_23555
   KEGG R04749; MetaNetX MNXR97886

39. Hexanoyl-CoA:(acceptor) 2,3-oxidoreductase, EC 1.3.8.1
   H+ + FAD + Hexanoyl-CoA <=> FADH2 + (2E)-Hexenoyl-CoA  (cytosol)
   Genes: EGBHEG_05725 or EGBHEG_11625 or EGBHEG_14245 or EGBHEG_23550
   KEGG R04751; MetaNetX MNXR109093

40. 3alpha,7alpha,24-trihydroxy-5beta-cholestanoyl-CoA:NAD+ oxidoreductase, EC 1.1.1.35
   NAD + 3alpha,7alpha,24-Trihydroxy-5beta-cholestanoyl-CoA <=> H+ + NADH + 3alpha,7alpha-Dihydroxy-5beta-24-oxocholestanoyl-CoA  (cytosol)
   Genes: EGBHEG_23535
   KEGG R04810; MetaNetX MNXR109134

41. acetyl-CoA C-acyltransferase, putative / 3-ketoacyl-CoA thiolase, putative, EC 2.3.1.9, 2.3.1.16
   CoA + 3alpha,7alpha-Dihydroxy-5beta-24-oxocholestanoyl-CoA => Propionyl-CoA + Chenodeoxyglycocholoyl-CoA  (cytosol)
   Genes: EGBHEG_13825 or EGBHEG_24725

42. 3alpha,7alpha,12alpha,24-tetrahydroxy-5beta-cholestanoyl-CoA:NAD+ oxidoreductase, EC 1.1.1.35
   NAD + 3alpha,7alpha,12alpha,24-Tetrahydroxy-5beta-cholestanoyl-CoA <=> H+ + NADH + 3alpha,7alpha,12alpha-Trihydroxy-5beta-24-oxocholestanoyl-CoA  (cytosol)
   Genes: EGBHEG_23535
   KEGG R04812; MetaNetX MNXR109136

43. 3alpha,7alpha,12alpha,24-tetrahydroxy-5beta-cholestanoyl-CoA:NAD+ oxidoreductase, EC 1.1.1.35
   NAD + (24R,25R)-3alpha,7alpha,12alpha,24-Tetrahydroxy-5beta-cholestan-26- oyl-CoA <=> H+ + NADH + 3alpha,7alpha,12alpha-Trihydroxy-5beta-24-oxocholestanoyl-CoA  (cytosol)
   Genes: EGBHEG_23535

44. (3S)-3-Hydroxyacyl-CoA:NAD+ oxidoreductase, EC 1.1.1.35
   NAD + (Hydroxymethylphenyl)succinyl-CoA <=> H+ + NADH + Benzoylsuccinyl-CoA  (cytosol)
   Genes: EGBHEG_23535
   KEGG R05575; MetaNetX MNXR109693

45. (S)-3-hydroxyacyl-CoA:NAD+ oxidoreductase, EC 1.1.1.35
   H+ + NADH + 3-Oxoadipyl-CoA => NAD + (3S)-3-Hydroxyadipyl-CoA  (cytosol)
   Genes: EGBHEG_23535
   KEGG R06941; MetaNetX MNXR100555

46. (3S)-3-Hydroxyacyl-CoA hydro-lyase, EC 4.2.1.74
   (S)-3-Hydroxyacyl-CoA <=> H2O + trans-2-Enoyl-CoA  (cytosol)
   Genes: EGBHEG_23555
   KEGG R02685; MetaNetX MNXR107667

47. rxn07679, EC 4.2.1.74
   3-Hydroxy-OPC8-CoA <=> H2O + trans-2-Enoyl-OPC8-CoA  (cytosol)
   Genes: EGBHEG_23555
   KEGG R07889; MetaNetX MNXR111472

48. rxn07683, EC 4.2.1.74
   3-Hydroxy-OPC6-CoA <=> H2O + trans-2-Enoyl-OPC6-CoA  (cytosol)
   Genes: EGBHEG_23555
   KEGG R07893; MetaNetX MNXR111476

49. rxn07687, EC 4.2.1.74
   3-Hydroxy-OPC4-CoA <=> H2O + trans-2-Enoyl-OPC4-CoA  (cytosol)
   Genes: EGBHEG_23555
   KEGG R07897; MetaNetX MNXR111480

50. 3-hydroxy-5-methylhex-4-enoyl-CoA:NAD+ oxidoreductase, EC 1.1.1.35
   NAD + 3-Hydroxy-5-methylhex-4-enoyl-CoA <=> H+ + NADH + 5-Methyl-3-oxo-4-hexenoyl-CoA  (cytosol)
   Genes: EGBHEG_23535
   KEGG R08094; MetaNetX MNXR111673

51. 3-hydroxyacyl-CoA dehydrogenase (3-oxooctadecanoyl-CoA), EC 1.1.1.35
   NAD + (S)-3-Hydroxyoctadecanoyl-CoA => H+ + NADH + 3-Oxostearoyl-CoA  (cytosol)
   Genes: EGBHEG_23535

52. 3-ketoacyl-CoA thiolase, EC 2.3.1.9, 2.3.1.16
   CoA + 3-Oxostearoyl-CoA => H+ + Acetyl-CoA + Palmitoyl-CoA  (cytosol)
   Genes: EGBHEG_13825 or EGBHEG_24725

53. 3-Hydroxy-2-methylpropanoate:NAD+ oxidoreductase, EC 1.1.1.35
   NAD + (2R)-3-hydroxy-2-methylpropanoate <=> H+ + NADH + (2S)-2-methyl-3-oxopropanoate  (cytosol)
   Genes: EGBHEG_23535

Genes: EGBHEG_13825, EGBHEG_24725, EGBHEG_05725, EGBHEG_11625, EGBHEG_14245, EGBHEG_23550, EGBHEG_23535, EGBHEG_23555